AGORA2 Escherichia coli KTE55: Transport, periplasmatic (part 5 of 5)
Organism: Escherichia coli KTE55
1134 reactions.

919. Glucuronate transport in via proton symport SKF 96990 Glucuronide, periplasmatic
   H+ [periplasm] + SKF 96990 Glucuronide [periplasm] => H+ [cytosol] + SKF 96990 Glucuronide [cytosol]

920. beta-glucuronidase reaction product export SKF 96990, periplasmatic
   SKF 96990 [cytosol] => SKF 96990 [periplasm]

921. SKF 96990 diffusion extracellular to periplasm
   SKF 96990 [extracellular space] <=> SKF 96990 [periplasm]

922. SKF 89124 Glucuronide diffusion extracellular to periplasm
   SKF 89124 Glucuronide [extracellular space] <=> SKF 89124 Glucuronide [periplasm]

923. Glucuronate transport in via proton symport SKF 89124 Glucuronide, periplasmatic
   H+ [periplasm] + SKF 89124 Glucuronide [periplasm] => H+ [cytosol] + SKF 89124 Glucuronide [cytosol]

924. beta-glucuronidase reaction product export Hydroxy Ropinirole, periplasmatic
   Hydroxy Ropinirole [cytosol] => Hydroxy Ropinirole [periplasm]

925. Hydroxy Ropinirole diffusion extracellular to periplasm
   Hydroxy Ropinirole [extracellular space] <=> Hydroxy Ropinirole [periplasm]

926. rosuvastatin-glucuronide diffusion extracellular to periplasm
   rosuvastatin-glucuronide [extracellular space] <=> rosuvastatin-glucuronide [periplasm]

927. Glucuronate transport in via proton symport rosuvastatin-glucuronide, periplasmatic
   H+ [periplasm] + rosuvastatin-glucuronide [periplasm] => H+ [cytosol] + rosuvastatin-glucuronide [cytosol]

928. beta-glucuronidase reaction product export rosuvastatin, periplasmatic
   rosuvastatin [cytosol] => rosuvastatin [periplasm]

929. rosuvastatin diffusion extracellular to periplasm
   rosuvastatin [extracellular space] <=> rosuvastatin [periplasm]

930. R-6-Hydroxywarfarin Glucuronate diffusion extracellular to periplasm
   R-6-Hydroxywarfarin Glucuronate [extracellular space] <=> R-6-Hydroxywarfarin Glucuronate [periplasm]

931. Glucuronate transport in via proton symport R-6-Hydroxywarfarin Glucuronate, periplasmatic
   R-6-Hydroxywarfarin Glucuronate [periplasm] + H+ [periplasm] => R-6-Hydroxywarfarin Glucuronate [cytosol] + H+ [cytosol]

932. beta-glucuronidase reaction product export R-6-Hydroxywarfarin, periplasmatic
   R-6-Hydroxywarfarin [cytosol] => R-6-Hydroxywarfarin [periplasm]

933. R-6-Hydroxywarfarin diffusion extracellular to periplasm
   R-6-Hydroxywarfarin [extracellular space] <=> R-6-Hydroxywarfarin [periplasm]

934. R-7-Hydroxy Warfarin Glucuronate diffusion extracellular to periplasm
   R-7-Hydroxy Warfarin Glucuronate [extracellular space] <=> R-7-Hydroxy Warfarin Glucuronate [periplasm]

935. Glucuronate transport in via proton symport R-7-Hydroxy Warfarin Glucuronate, periplasmatic
   R-7-Hydroxy Warfarin Glucuronate [periplasm] + H+ [periplasm] => R-7-Hydroxy Warfarin Glucuronate [cytosol] + H+ [cytosol]

936. beta-glucuronidase reaction product export R-7-Hydroxywarfarin, periplasmatic
   R-7-Hydroxywarfarin [cytosol] => R-7-Hydroxywarfarin [periplasm]

937. R-7-Hydroxywarfarin diffusion extracellular to periplasm
   R-7-Hydroxywarfarin [extracellular space] <=> R-7-Hydroxywarfarin [periplasm]

938. R-8-Hydroxywarfarin Glucuronate diffusion extracellular to periplasm
   R-8-Hydroxywarfarin Glucuronate [extracellular space] <=> R-8-Hydroxywarfarin Glucuronate [periplasm]

939. Glucuronate transport in via proton symport R-8-Hydroxywarfarin Glucuronate, periplasmatic
   R-8-Hydroxywarfarin Glucuronate [periplasm] + H+ [periplasm] => R-8-Hydroxywarfarin Glucuronate [cytosol] + H+ [cytosol]

940. beta-glucuronidase reaction product export R-8-Hydroxywarfarin, periplasmatic
   R-8-Hydroxywarfarin [cytosol] => R-8-Hydroxywarfarin [periplasm]

941. R-8-Hydroxywarfarin diffusion extracellular to periplasm
   R-8-Hydroxywarfarin [extracellular space] <=> R-8-Hydroxywarfarin [periplasm]

942. Salicin diffusion extracellular to periplasm
   Salicin [extracellular space] <=> Salicin [periplasm]

943. salicin transport via PEP:Pyr PTS, periplasmatic
   Phosphoenolpyruvate [cytosol] + Salicin [periplasm] => Pyruvate [cytosol] + Salicin 6-phosphate [cytosol]

944. D-glucitol diffusion extracellular to periplasm
   D-glucitol [extracellular space] <=> D-glucitol [periplasm]

945. D sorbitol transport via PEPPyr PTS, periplasmatic
   Phosphoenolpyruvate [cytosol] + D-glucitol [periplasm] => Pyruvate [cytosol] + D-Sorbitol 6-phosphate [cytosol]

946. beta-glucuronidase reaction product export Sb-611855 (Intermediate Of M3), periplasmatic
   Sb-611855 (Intermediate Of M3) [cytosol] => Sb-611855 (Intermediate Of M3) [periplasm]

947. Sb-611855 (Intermediate Of M3) diffusion extracellular to periplasm
   Sb-611855 (Intermediate Of M3) [extracellular space] <=> Sb-611855 (Intermediate Of M3) [periplasm]

948. beta-glucuronidase reaction product export Sb_Y (Intermediate Of M4), periplasmatic
   Sb_Y (Intermediate Of M4) [cytosol] => Sb_Y (Intermediate Of M4) [periplasm]

949. Sb_Y (Intermediate Of M4) diffusion extracellular to periplasm
   Sb_Y (Intermediate Of M4) [extracellular space] <=> Sb_Y (Intermediate Of M4) [periplasm]

950. SCH 488128 diffusion extracellular to periplasm
   SCH 488128 [extracellular space] <=> SCH 488128 [periplasm]

951. Glucuronate transport in via proton symport SCH 488128, periplasmatic
   H+ [periplasm] + SCH 488128 [periplasm] => H+ [cytosol] + SCH 488128 [cytosol]

952. SCH 57871 Glucuronide diffusion extracellular to periplasm
   SCH 57871 Glucuronide [extracellular space] <=> SCH 57871 Glucuronide [periplasm]

953. Glucuronate transport in via proton symport SCH 57871 Glucuronide, periplasmatic
   H+ [periplasm] + SCH 57871 Glucuronide [periplasm] => H+ [cytosol] + SCH 57871 Glucuronide [cytosol]

954. beta-glucuronidase reaction product export SCH 57871, periplasmatic
   SCH 57871 [cytosol] => SCH 57871 [periplasm]

955. SCH 57871 diffusion extracellular to periplasm
   SCH 57871 [extracellular space] <=> SCH 57871 [periplasm]

956. selenite diffusion extracellular to periplasm
   selenite [extracellular space] <=> selenite [periplasm]

957. selenate diffusion extracellular to periplasm
   selenate [extracellular space] <=> selenate [periplasm]

958. D-serine diffusion extracellular to periplasm
   D-serine [extracellular space] <=> D-serine [periplasm]

959. d_Serine transport via proton symport, periplasmatic
   H+ [periplasm] + D-serine [periplasm] <=> H+ [cytosol] + D-serine [cytosol]

960. L-serine diffusion extracellular to periplasm
   L-serine [extracellular space] <=> L-serine [periplasm]

961. Major Facilitator (Mfs) Tcdb:2.A.18.8.1, periplasmatic
   H+ [periplasm] + L-serine [periplasm] => H+ [cytosol] + L-serine [cytosol]

962. Major Facilitator (Mfs) Tcdb:2.A.1.44.1, periplasmatic
   L-serine [periplasm] <=> L-serine [cytosol]

963. Nw 1689 Acyl Glucuronide diffusion extracellular to periplasm
   Nw 1689 Acyl Glucuronide [extracellular space] <=> Nw 1689 Acyl Glucuronide [periplasm]

964. Glucuronate transport in via proton symport Nw 1689 Acyl Glucuronide, periplasmatic
   H+ [periplasm] + Nw 1689 Acyl Glucuronide [periplasm] => H+ [cytosol] + Nw 1689 Acyl Glucuronide [cytosol]

965. beta-glucuronidase reaction product export Nw 1689 (N-Dealkylated Safinamide), periplasmatic
   Nw 1689 (N-Dealkylated Safinamide) [cytosol] => Nw 1689 (N-Dealkylated Safinamide) [periplasm]

966. Nw 1689 (N-Dealkylated Safinamide) diffusion extracellular to periplasm
   Nw 1689 (N-Dealkylated Safinamide) [extracellular space] <=> Nw 1689 (N-Dealkylated Safinamide) [periplasm]

967. Sulfathiazole Glucuronide diffusion extracellular to periplasm
   Sulfathiazole Glucuronide [extracellular space] <=> Sulfathiazole Glucuronide [periplasm]

968. Glucuronate transport in via proton symport Sulfathiazole Glucuronide, periplasmatic
   H+ [periplasm] + Sulfathiazole Glucuronide [periplasm] => H+ [cytosol] + Sulfathiazole Glucuronide [cytosol]

969. beta-glucuronidase reaction product export Sulfathiazole, periplasmatic
   Sulfathiazole [cytosol] => Sulfathiazole [periplasm]

970. Sulfathiazole diffusion extracellular to periplasm
   Sulfathiazole [extracellular space] <=> Sulfathiazole [periplasm]

971. Siroheme diffusion extracellular to periplasm
   Siroheme [extracellular space] <=> Siroheme [periplasm]

972. Siroheme transport via ABC system, periplasmatic
   ATP [cytosol] + H2O [cytosol] + Siroheme [periplasm] => ADP [cytosol] + H+ [cytosol] + phosphate [cytosol] + Siroheme [cytosol]

973. simvastatin-acyl-glucuronide diffusion extracellular to periplasm
   simvastatin-acyl-glucuronide [extracellular space] <=> simvastatin-acyl-glucuronide [periplasm]

974. Glucuronate transport in via proton symport simvastatin-acyl-glucuronide, periplasmatic
   H+ [periplasm] + simvastatin-acyl-glucuronide [periplasm] => H+ [cytosol] + simvastatin-acyl-glucuronide [cytosol]

975. 2-Sulfamoylacetylphenol Glucuronide diffusion extracellular to periplasm
   2-Sulfamoylacetylphenol Glucuronide [extracellular space] <=> 2-Sulfamoylacetylphenol Glucuronide [periplasm]

976. Glucuronate transport in via proton symport 2-Sulfamoylacetylphenol Glucuronide, periplasmatic
   H+ [periplasm] + 2-Sulfamoylacetylphenol Glucuronide [periplasm] => H+ [cytosol] + 2-Sulfamoylacetylphenol Glucuronide [cytosol]

977. beta-glucuronidase reaction product export 2-Sulfamoylacetylphenol, periplasmatic
   2-Sulfamoylacetylphenol [cytosol] => 2-Sulfamoylacetylphenol [periplasm]

978. 2-Sulfamoylacetylphenol diffusion extracellular to periplasm
   2-Sulfamoylacetylphenol [extracellular space] <=> 2-Sulfamoylacetylphenol [periplasm]

979. beta-glucuronidase reaction product export simvastatin dihydroxy acid form, periplasmatic
   simvastatin dihydroxy acid form [cytosol] => simvastatin dihydroxy acid form [periplasm]

980. simvastatin dihydroxy acid form diffusion extracellular to periplasm
   simvastatin dihydroxy acid form [extracellular space] <=> simvastatin dihydroxy acid form [periplasm]

981. SN38 glucuronide diffusion extracellular to periplasm
   SN38 glucuronide [extracellular space] <=> SN38 glucuronide [periplasm]

982. Glucuronate transport in via proton symport SN38 glucuronide, periplasmatic
   H+ [periplasm] + SN38 glucuronide [periplasm] => H+ [cytosol] + SN38 glucuronide [cytosol]

983. beta-glucuronidase reaction product export SN-38 (active metabolite of irinotecan), periplasmatic
   SN-38 [cytosol] => SN-38 [periplasm]

984. SN-38 diffusion extracellular to periplasm
   SN-38 [extracellular space] <=> SN-38 [periplasm]

985. sulfate diffusion extracellular to periplasm
   sulfate [extracellular space] <=> sulfate [periplasm]

986. sulfate transport in via proton symport, periplasmatic
   H+ [periplasm] + sulfate [periplasm] <=> H+ [cytosol] + sulfate [cytosol]

987. sulfate transport via ABC system, periplasmatic, EC 3.6.3.25
   ATP [cytosol] + H2O [cytosol] + sulfate [periplasm] => ADP [cytosol] + H+ [cytosol] + phosphate [cytosol] + sulfate [cytosol]

988. Spermidine diffusion extracellular to periplasm
   Spermidine [extracellular space] <=> Spermidine [periplasm]

989. spermidine transport via ABC system, periplasmatic, EC 3.6.3.31
   ATP [cytosol] + H2O [cytosol] + Spermidine [periplasm] => ADP [cytosol] + H+ [cytosol] + phosphate [cytosol] + Spermidine [cytosol]

990. Sulfinpyrazone Glucuronide diffusion extracellular to periplasm
   Sulfinpyrazone Glucuronide [extracellular space] <=> Sulfinpyrazone Glucuronide [periplasm]

991. Glucuronate transport in via proton symport Sulfinpyrazone Glucuronide, periplasmatic
   H+ [periplasm] + Sulfinpyrazone Glucuronide [periplasm] => H+ [cytosol] + Sulfinpyrazone Glucuronide [cytosol]

992. Sulfinpyrazone Sulfone Glucuronide diffusion extracellular to periplasm
   Sulfinpyrazone Sulfone Glucuronide [extracellular space] <=> Sulfinpyrazone Sulfone Glucuronide [periplasm]

993. Glucuronate transport in via proton symport Sulfinpyrazone Sulfone Glucuronide, periplasmatic
   H+ [periplasm] + Sulfinpyrazone Sulfone Glucuronide [periplasm] => H+ [cytosol] + Sulfinpyrazone Sulfone Glucuronide [cytosol]

994. beta-glucuronidase reaction product export Sulfinpyrazone Sulfone, periplasmatic
   Sulfinpyrazone Sulfone [cytosol] => Sulfinpyrazone Sulfone [periplasm]

995. Sulfinpyrazone Sulfone diffusion extracellular to periplasm
   Sulfinpyrazone Sulfone [extracellular space] <=> Sulfinpyrazone Sulfone [periplasm]

996. beta-glucuronidase reaction product export Sulfinpyrazone, periplasmatic
   Sulfinpyrazone [cytosol] => Sulfinpyrazone [periplasm]

997. Sulfinpyrazone diffusion extracellular to periplasm
   Sulfinpyrazone [extracellular space] <=> Sulfinpyrazone [periplasm]

998. Sitagliptin M3 (Ether Glucuronide Conjugate Of A Hydroxylated Derivative) diffusion extracellular to periplasm
   Sitagliptin M3 (Ether Glucuronide Conjugate Of A Hydroxylated Derivative) [extracellular space] <=> Sitagliptin M3 (Ether Glucuronide Conjugate Of A Hydroxylated Derivative) [periplasm]

999. Glucuronate transport in via proton symport Sitagliptin M3 (Ether Glucuronide Conjugate Of A Hydroxylated Derivative), periplasm... <Preview truncated at 128 characters>
   H+ [periplasm] + Sitagliptin M3 (Ether Glucuronide Conjugate Of A Hydroxylated Derivative) [periplasm] => H+ [cytosol] + Sitagliptin M3 (Ether Glucuronide Conjugate Of A Hydroxylated Derivative) [cytosol]

1000. Sitagliptin M4 (N-Carbomyl Glucuronide Conjugate) diffusion extracellular to periplasm
   Sitagliptin M4 (N-Carbomyl Glucuronide Conjugate) [extracellular space] <=> Sitagliptin M4 (N-Carbomyl Glucuronide Conjugate) [periplasm]

1001. Glucuronate transport in via proton symport Sitagliptin M4 (N-Carbomyl Glucuronide Conjugate), periplasmatic
   H+ [periplasm] + Sitagliptin M4 (N-Carbomyl Glucuronide Conjugate) [periplasm] => H+ [cytosol] + Sitagliptin M4 (N-Carbomyl Glucuronide Conjugate) [cytosol]

1002. beta-glucuronidase reaction product export Sitagliptin, periplasmatic
   Sitagliptin [cytosol] => Sitagliptin [periplasm]

1003. Sitagliptin diffusion extracellular to periplasm
   Sitagliptin [extracellular space] <=> Sitagliptin [periplasm]

1004. Stachyose diffusion extracellular to periplasm
   Stachyose [extracellular space] <=> Stachyose [periplasm]

1005. stachyose transport via ABC system (import), periplasmatic
   ATP [cytosol] + H2O [cytosol] + Stachyose [periplasm] => ADP [cytosol] + H+ [cytosol] + phosphate [cytosol] + Stachyose [cytosol]

1006. Sucrose diffusion extracellular to periplasm
   Sucrose [extracellular space] <=> Sucrose [periplasm]

1007. sucrose transport via PEP:Pyr PTS, periplasmatic
   Phosphoenolpyruvate [cytosol] + Sucrose [periplasm] => Pyruvate [cytosol] + Sucrose 6-phosphate [cytosol]

1008. sulfoacetate diffusion extracellular to periplasm
   sulfoacetate [extracellular space] <=> sulfoacetate [periplasm]

1009. sulfoacetate transport via ABC system, periplasmatic
   ATP [cytosol] + H2O [cytosol] + sulfoacetate [periplasm] => ADP [cytosol] + H+ [cytosol] + phosphate [cytosol] + sulfoacetate [cytosol]

1010. S-4-Hydroxywarfarin Glucuronate diffusion extracellular to periplasm
   S-4-Hydroxywarfarin Glucuronate [extracellular space] <=> S-4-Hydroxywarfarin Glucuronate [periplasm]

1011. Glucuronate transport in via proton symport S-4-Hydroxywarfarin Glucuronate, periplasmatic
   S-4-Hydroxywarfarin Glucuronate [periplasm] + H+ [periplasm] => S-4-Hydroxywarfarin Glucuronate [cytosol] + H+ [cytosol]

1012. beta-glucuronidase reaction product export S-4-Hydroxywarfarin, periplasmatic
   S-4-Hydroxywarfarin [cytosol] => S-4-Hydroxywarfarin [periplasm]

1013. S-4-Hydroxywarfarin diffusion extracellular to periplasm
   S-4-Hydroxywarfarin [extracellular space] <=> S-4-Hydroxywarfarin [periplasm]

1014. S-6-Hydroxywarfarin Glucuronate diffusion extracellular to periplasm
   S-6-Hydroxywarfarin Glucuronate [extracellular space] <=> S-6-Hydroxywarfarin Glucuronate [periplasm]

1015. Glucuronate transport in via proton symport S-6-Hydroxywarfarin Glucuronate, periplasmatic
   S-6-Hydroxywarfarin Glucuronate [periplasm] + H+ [periplasm] => S-6-Hydroxywarfarin Glucuronate [cytosol] + H+ [cytosol]

1016. beta-glucuronidase reaction product export S-6-Hydroxywarfarin, periplasmatic
   S-6-Hydroxywarfarin [cytosol] => S-6-Hydroxywarfarin [periplasm]

1017. S-6-Hydroxywarfarin diffusion extracellular to periplasm
   S-6-Hydroxywarfarin [extracellular space] <=> S-6-Hydroxywarfarin [periplasm]

1018. D-Tagaturonate diffusion extracellular to periplasm
   D-Tagaturonate [extracellular space] <=> D-Tagaturonate [periplasm]

1019. D-Tagaturonate transport via ABC system, periplasmatic
   ATP [cytosol] + H2O [cytosol] + D-Tagaturonate [periplasm] => ADP [cytosol] + H+ [cytosol] + phosphate [cytosol] + D-Tagaturonate [cytosol]

1020. N-(2-Methyl-3-Chlorophenyl)-Anthranilic Acid diffusion extracellular to periplasm
   N-(2-Methyl-3-Chlorophenyl)-Anthranilic Acid [extracellular space] <=> N-(2-Methyl-3-Chlorophenyl)-Anthranilic Acid [periplasm]

1021. Glucuronate transport in via proton symport N-(2-Methyl-3-Chlorophenyl)-Anthranilic Acid, periplasmatic
   H+ [periplasm] + N-(2-Methyl-3-Chlorophenyl)-Anthranilic Acid [periplasm] => H+ [cytosol] + N-(2-Methyl-3-Chlorophenyl)-Anthranilic Acid [cytosol]

1022. Taurine diffusion extracellular to periplasm
   Taurine [extracellular space] <=> Taurine [periplasm]

1023. taurine transport via ABC system, periplasmatic, EC 3.6.3.36
   ATP [cytosol] + H2O [cytosol] + Taurine [periplasm] => ADP [cytosol] + H+ [cytosol] + phosphate [cytosol] + Taurine [cytosol]

1024. Taurocholate diffusion extracellular to periplasm
   taurocholate [extracellular space] <=> taurocholate [periplasm]

1025. taurochenodeoxycholate diffusion extracellular to periplasm
   taurochenodeoxycholate [extracellular space] <=> taurochenodeoxycholate [periplasm]

1026. Taurodeoxycholic acid diffusion extracellular to periplasm
   Taurodeoxycholic acid [extracellular space] <=> Taurodeoxycholic acid [periplasm]

1027. Troglitazone Glucuronide diffusion extracellular to periplasm
   Troglitazone Glucuronide [extracellular space] <=> Troglitazone Glucuronide [periplasm]

1028. Glucuronate transport in via proton symport Troglitazone Glucuronide, periplasmatic
   H+ [periplasm] + Troglitazone Glucuronide [periplasm] => H+ [cytosol] + Troglitazone Glucuronide [cytosol]

1029. beta-glucuronidase reaction product export Troglitazone, periplasmatic
   Troglitazone [cytosol] => Troglitazone [periplasm]

1030. Troglitazone diffusion extracellular to periplasm
   Troglitazone [extracellular space] <=> Troglitazone [periplasm]

1031. Tetrahydrofolate secretion, periplasmatic
   5,6,7,8-Tetrahydrofolate [cytosol] => 5,6,7,8-Tetrahydrofolate [periplasm]

1032. 5,6,7,8-Tetrahydrofolate diffusion extracellular to periplasm
   5,6,7,8-Tetrahydrofolate [extracellular space] <=> 5,6,7,8-Tetrahydrofolate [periplasm]

1033. Thiamin diffusion extracellular to periplasm
   Thiamin [extracellular space] <=> Thiamin [periplasm]

1034. thiamine transport via ABC system, periplasmatic
   ATP [cytosol] + H2O [cytosol] + Thiamin [periplasm] => ADP [cytosol] + H+ [cytosol] + phosphate [cytosol] + Thiamin [cytosol]

1035. Thiamine Transport in via Proton Antiport, periplasmatic
   H+ [cytosol] + Thiamin [periplasm] <=> H+ [periplasm] + Thiamin [cytosol]

1036. L-threonine diffusion extracellular to periplasm
   L-threonine [extracellular space] <=> L-threonine [periplasm]

1037. L-threonine reversible transport via proton symport, periplasmatic
   H+ [periplasm] + L-threonine [periplasm] <=> H+ [cytosol] + L-threonine [cytosol]

1038. beta-glucuronidase reaction product export thiomethyl-sulphoxide-conjugate-acetaminophen, periplasmatic
   thiomethyl-sulphoxide-conjugate-acetaminophen [cytosol] => thiomethyl-sulphoxide-conjugate-acetaminophen [periplasm]

1039. thiomethyl-sulphoxide-conjugate-acetaminophen diffusion extracellular to periplasm
   thiomethyl-sulphoxide-conjugate-acetaminophen [extracellular space] <=> thiomethyl-sulphoxide-conjugate-acetaminophen [periplasm]

1040. Thymidine diffusion extracellular to periplasm
   Thymidine [extracellular space] <=> Thymidine [periplasm]

1041. Thymidine Transport in via Proton Symport Reversible, periplasmatic
   H+ [periplasm] + Thymidine [periplasm] <=> H+ [cytosol] + Thymidine [cytosol]

1042. beta-glucuronidase reaction product export Tolfenamic Acid 1A, periplasmatic
   Tolfenamic Acid 1A [cytosol] => Tolfenamic Acid 1A [periplasm]

1043. Tolfenamic Acid 1A diffusion extracellular to periplasm
   Tolfenamic Acid 1A [extracellular space] <=> Tolfenamic Acid 1A [periplasm]

1044. beta-glucuronidase reaction product export Tolfenamic Acid 1B, periplasmatic
   Tolfenamic Acid 1B [cytosol] => Tolfenamic Acid 1B [periplasm]

1045. Tolfenamic Acid 1B diffusion extracellular to periplasm
   Tolfenamic Acid 1B [extracellular space] <=> Tolfenamic Acid 1B [periplasm]

1046. beta-glucuronidase reaction product export Tolfenamic Acid 1X, periplasmatic
   Tolfenamic Acid 1X [cytosol] => Tolfenamic Acid 1X [periplasm]

1047. Tolfenamic Acid 1X diffusion extracellular to periplasm
   Tolfenamic Acid 1X [extracellular space] <=> Tolfenamic Acid 1X [periplasm]

1048. beta-glucuronidase reaction product export Tolfenamic Acid 2A, periplasmatic
   Tolfenamic Acid 2A [cytosol] => Tolfenamic Acid 2A [periplasm]

1049. Tolfenamic Acid 2A diffusion extracellular to periplasm
   Tolfenamic Acid 2A [extracellular space] <=> Tolfenamic Acid 2A [periplasm]

1050. beta-glucuronidase reaction product export Tolfenamic Acid 2, periplasmatic
   Tolfenamic Acid 2 [cytosol] => Tolfenamic Acid 2 [periplasm]

1051. Tolfenamic Acid 2 diffusion extracellular to periplasm
   Tolfenamic Acid 2 [extracellular space] <=> Tolfenamic Acid 2 [periplasm]

1052. beta-glucuronidase reaction product export Tolfenamic Acid 3, periplasmatic
   Tolfenamic Acid 3 [cytosol] => Tolfenamic Acid 3 [periplasm]

1053. Tolfenamic Acid 3 diffusion extracellular to periplasm
   Tolfenamic Acid 3 [extracellular space] <=> Tolfenamic Acid 3 [periplasm]

1054. beta-glucuronidase reaction product export Tolfenamic Acid 4, periplasmatic
   Tolfenamic Acid 4 [cytosol] => Tolfenamic Acid 4 [periplasm]

1055. Tolfenamic Acid 4 diffusion extracellular to periplasm
   Tolfenamic Acid 4 [extracellular space] <=> Tolfenamic Acid 4 [periplasm]

1056. N-(2-Hydroxymethyl-3-Chlorophenyl)-Anthranilic Acid  diffusion extracellular to periplasm
   N-(2-Hydroxymethyl-3-Chlorophenyl)-Anthranilic Acid [extracellular space] <=> N-(2-Hydroxymethyl-3-Chlorophenyl)-Anthranilic Acid [periplasm]

1057. Glucuronate transport in via proton symport N-(2-Hydroxymethyl-3-Chlorophenyl)-Anthranilic Acid, periplasmatic
   H+ [periplasm] + N-(2-Hydroxymethyl-3-Chlorophenyl)-Anthranilic Acid [periplasm] => H+ [cytosol] + N-(2-Hydroxymethyl-3-Chlorophenyl)-Anthranilic Acid [cytosol]

1058. N-(2-Hydroxymethyl-3-Chloro-4-Hydroxyphenyl)-Anthranilic Acid  diffusion extracellular to periplasm
   N-(2-Hydroxymethyl-3-Chloro-4-Hydroxyphenyl)-Anthranilic Acid [extracellular space] <=> N-(2-Hydroxymethyl-3-Chloro-4-Hydroxyphenyl)-Anthranilic Acid [periplasm]

1059. Glucuronate transport in via proton symport N-(2-Hydroxymethyl-3-Chloro-4-Hydroxyphenyl)-Anthranilic Acid, periplasmatic
   H+ [periplasm] + N-(2-Hydroxymethyl-3-Chloro-4-Hydroxyphenyl)-Anthranilic Acid [periplasm] => H+ [cytosol] + N-(2-Hydroxymethyl-3-Chloro-4-Hydroxyphenyl)-Anthranilic Acid [cytosol]

1060. N-(2-Formyl-3-Chlorophenyl) Anthranilic Acid  diffusion extracellular to periplasm
   N-(2-Formyl-3-Chlorophenyl) Anthranilic Acid [extracellular space] <=> N-(2-Formyl-3-Chlorophenyl) Anthranilic Acid [periplasm]

1061. Glucuronate transport in via proton symport N-(2-Formyl-3-Chlorophenyl) Anthranilic Acid, periplasmatic
   H+ [periplasm] + N-(2-Formyl-3-Chlorophenyl) Anthranilic Acid [periplasm] => H+ [cytosol] + N-(2-Formyl-3-Chlorophenyl) Anthranilic Acid [cytosol]

1062. Tolfenamic Acid M4A diffusion extracellular to periplasm
   Tolfenamic Acid M4A [extracellular space] <=> Tolfenamic Acid M4A [periplasm]

1063. Glucuronate transport in via proton symport Tolfenamic Acid M4A, periplasmatic
   H+ [periplasm] + Tolfenamic Acid M4A [periplasm] => H+ [cytosol] + Tolfenamic Acid M4A [cytosol]

1064. N-(2-Methyl-3- Chloro-4-Hydroxyphenyl)-Anthranilic Acid  diffusion extracellular to periplasm
   N-(2-Methyl-3- Chloro-4-Hydroxyphenyl)-Anthranilic Acid [extracellular space] <=> N-(2-Methyl-3- Chloro-4-Hydroxyphenyl)-Anthranilic Acid [periplasm]

1065. Glucuronate transport in via proton symport N-(2-Methyl-3- Chloro-4-Hydroxyphenyl)-Anthranilic Acid, periplasmatic
   H+ [periplasm] + N-(2-Methyl-3- Chloro-4-Hydroxyphenyl)-Anthranilic Acid [periplasm] => H+ [cytosol] + N-(2-Methyl-3- Chloro-4-Hydroxyphenyl)-Anthranilic Acid [cytosol]

1066. Tolfenamic Acid M5A diffusion extracellular to periplasm
   Tolfenamic Acid M5A [extracellular space] <=> Tolfenamic Acid M5A [periplasm]

1067. Glucuronate transport in via proton symport Tolfenamic Acid M5A, periplasmatic
   H+ [periplasm] + Tolfenamic Acid M5A [periplasm] => H+ [cytosol] + Tolfenamic Acid M5A [cytosol]

1068. Tolfenamic Acid M5B diffusion extracellular to periplasm
   Tolfenamic Acid M5B [extracellular space] <=> Tolfenamic Acid M5B [periplasm]

1069. Glucuronate transport in via proton symport Tolfenamic Acid M5B, periplasmatic
   H+ [periplasm] + Tolfenamic Acid M5B [periplasm] => H+ [cytosol] + Tolfenamic Acid M5B [cytosol]

1070. N-(2-Methyl-3-Chloro-5-Hydroxyphenyl)-Anthranilic Acid  diffusion extracellular to periplasm
   N-(2-Methyl-3-Chloro-5-Hydroxyphenyl)-Anthranilic Acid [extracellular space] <=> N-(2-Methyl-3-Chloro-5-Hydroxyphenyl)-Anthranilic Acid [periplasm]

1071. Glucuronate transport in via proton symport N-(2-Methyl-3-Chloro-5-Hydroxyphenyl)-Anthranilic Acid, periplasmatic
   H+ [periplasm] + N-(2-Methyl-3-Chloro-5-Hydroxyphenyl)-Anthranilic Acid [periplasm] => H+ [cytosol] + N-(2-Methyl-3-Chloro-5-Hydroxyphenyl)-Anthranilic Acid [cytosol]

1072. beta-glucuronidase reaction product export N-(2-Methyl-3-Chloro-5-Hydroxyphenyl)-Anthranilic Acid, periplasmatic
   N-(2-Methyl-3-Chloro-5-Hydroxyphenyl)-Anthranilic Acid [cytosol] => N-(2-Methyl-3-Chloro-5-Hydroxyphenyl)-Anthranilic Acid [periplasm]

1073. N-(2-Carboxy-3-Chlorophenyl)-Anthranilic Acid  diffusion extracellular to periplasm
   N-(2-Carboxy-3-Chlorophenyl)-Anthranilic Acid [extracellular space] <=> N-(2-Carboxy-3-Chlorophenyl)-Anthranilic Acid [periplasm]

1074. Glucuronate transport in via proton symport N-(2-Carboxy-3-Chlorophenyl)-Anthranilic Acid, periplasmatic
   H+ [periplasm] + N-(2-Carboxy-3-Chlorophenyl)-Anthranilic Acid [periplasm] => H+ [cytosol] + N-(2-Carboxy-3-Chlorophenyl)-Anthranilic Acid [cytosol]

1075. N-(2-Methyl-3-Chloro-4-Metoxyphenyl)-Anthranilic Acid  diffusion extracellular to periplasm
   N-(2-Methyl-3-Chloro-4-Metoxyphenyl)-Anthranilic Acid [extracellular space] <=> N-(2-Methyl-3-Chloro-4-Metoxyphenyl)-Anthranilic Acid [periplasm]

1076. Glucuronate transport in via proton symport N-(2-Methyl-3-Chloro-4-Metoxyphenyl)-Anthranilic Acid, periplasmatic
   H+ [periplasm] + N-(2-Methyl-3-Chloro-4-Metoxyphenyl)-Anthranilic Acid [periplasm] => H+ [cytosol] + N-(2-Methyl-3-Chloro-4-Metoxyphenyl)-Anthranilic Acid [cytosol]

1077. beta-glucuronidase reaction product export Tolfenamic Acid, periplasmatic
   Tolfenamic Acid [cytosol] => Tolfenamic Acid [periplasm]

1078. Tolfenamic Acid diffusion extracellular to periplasm
   Tolfenamic Acid [extracellular space] <=> Tolfenamic Acid [periplasm]

1079. Telmisartan Glucuronide diffusion extracellular to periplasm
   Telmisartan Glucuronide [extracellular space] <=> Telmisartan Glucuronide [periplasm]

1080. Glucuronate transport in via proton symport Telmisartan Glucuronide, periplasmatic
   H+ [periplasm] + Telmisartan Glucuronide [periplasm] => H+ [cytosol] + Telmisartan Glucuronide [cytosol]

1081. beta-glucuronidase reaction product export Telmisartan, periplasmatic
   Telmisartan [cytosol] => Telmisartan [periplasm]

1082. Telmisartan diffusion extracellular to periplasm
   Telmisartan [extracellular space] <=> Telmisartan [periplasm]

1083. beta-glucuronidase reaction product export thiomethyl-conjugate-acetaminophen, periplasmatic
   thiomethyl-conjugate-acetaminophen [cytosol] => thiomethyl-conjugate-acetaminophen [periplasm]

1084. thiomethyl-conjugate-acetaminophen diffusion extracellular to periplasm
   thiomethyl-conjugate-acetaminophen [extracellular space] <=> thiomethyl-conjugate-acetaminophen [periplasm]

1085. Trimethylamine N-oxide diffusion extracellular to periplasm
   Trimethylamine N-oxide [extracellular space] <=> Trimethylamine N-oxide [periplasm]

1086. trimethylamine diffusion extracellular to periplasm
   trimethylamine [extracellular space] <=> trimethylamine [periplasm]

1087. Tolcapone N-Acetyl Amino Glucuronide diffusion extracellular to periplasm
   Tolcapone N-Acetyl Amino Glucuronide [extracellular space] <=> Tolcapone N-Acetyl Amino Glucuronide [periplasm]

1088. Glucuronate transport in via proton symport Tolcapone N-Acetyl Amino Glucuronide, periplasmatic
   H+ [periplasm] + Tolcapone N-Acetyl Amino Glucuronide [periplasm] => H+ [cytosol] + Tolcapone N-Acetyl Amino Glucuronide [cytosol]

1089. beta-glucuronidase reaction product export Tolcapone N-Acetyl Amino Metabolite, periplasmatic
   Tolcapone N-Acetyl Amino Metabolite [cytosol] => Tolcapone N-Acetyl Amino Metabolite [periplasm]

1090. Tolcapone N-Acetyl Amino Metabolite diffusion extracellular to periplasm
   Tolcapone N-Acetyl Amino Metabolite [extracellular space] <=> Tolcapone N-Acetyl Amino Metabolite [periplasm]

1091. Tolcapone Amine Glucuronide diffusion extracellular to periplasm
   Tolcapone Amine Glucuronide [extracellular space] <=> Tolcapone Amine Glucuronide [periplasm]

1092. Glucuronate transport in via proton symport Tolcapone Amine Glucuronide, periplasmatic
   H+ [periplasm] + Tolcapone Amine Glucuronide [periplasm] => H+ [cytosol] + Tolcapone Amine Glucuronide [cytosol]

1093. beta-glucuronidase reaction product export Tolcapone Amine Derivative, periplasmatic
   Tolcapone Amine Derivative [cytosol] => Tolcapone Amine Derivative [periplasm]

1094. Tolcapone Amine Derivative diffusion extracellular to periplasm
   Tolcapone Amine Derivative [extracellular space] <=> Tolcapone Amine Derivative [periplasm]

1095. Tolcapone 3-Beta-D-Glucuronide diffusion extracellular to periplasm
   Tolcapone 3-Beta-D-Glucuronide [extracellular space] <=> Tolcapone 3-Beta-D-Glucuronide [periplasm]

1096. Glucuronate transport in via proton symport Tolcapone 3-Beta-D-Glucuronide, periplasmatic
   H+ [periplasm] + Tolcapone 3-Beta-D-Glucuronide [periplasm] => H+ [cytosol] + Tolcapone 3-Beta-D-Glucuronide [cytosol]

1097. beta-glucuronidase reaction product export Tolcapone?Ñ?è, periplasmatic
   Tolcapone [cytosol] => Tolcapone [periplasm]

1098. Tolcapone?Ñ?è diffusion extracellular to periplasm
   Tolcapone [extracellular space] <=> Tolcapone [periplasm]

1099. beta-glucuronidase reaction product export Tempol Hydroxylamine, periplasmatic
   Tempol Hydroxylamine [cytosol] => Tempol Hydroxylamine [periplasm]

1100. Tempol Hydroxylamine diffusion extracellular to periplasm
   Tempol Hydroxylamine [extracellular space] <=> Tempol Hydroxylamine [periplasm]

1101. Tempol 1-O-Glucuronide And 4-O-Glucoside diffusion extracellular to periplasm
   Tempol 1-O-Glucuronide And 4-O-Glucoside [extracellular space] <=> Tempol 1-O-Glucuronide And 4-O-Glucoside [periplasm]

1102. Glucuronate transport in via proton symport Tempol 1-O-Glucuronide And 4-O-Glucoside, periplasmatic
   H+ [periplasm] + Tempol 1-O-Glucuronide And 4-O-Glucoside [periplasm] => H+ [cytosol] + Tempol 1-O-Glucuronide And 4-O-Glucoside [cytosol]

1103. Tempol 4-O-Glucuronide diffusion extracellular to periplasm
   Tempol 4-O-Glucuronide [extracellular space] <=> Tempol 4-O-Glucuronide [periplasm]

1104. Glucuronate transport in via proton symport Tempol 4-O-Glucuronide, periplasmatic
   H+ [periplasm] + Tempol 4-O-Glucuronide [periplasm] => H+ [cytosol] + Tempol 4-O-Glucuronide [cytosol]

1105. beta-glucuronidase reaction product export Tempol 4-O-Glucoside, periplasmatic
   Tempol 4-O-Glucoside [cytosol] => Tempol 4-O-Glucoside [periplasm]

1106. Tempol 4-O-Glucoside diffusion extracellular to periplasm
   Tempol 4-O-Glucoside [extracellular space] <=> Tempol 4-O-Glucoside [periplasm]

1107. Trehalose diffusion extracellular to periplasm
   Trehalose [extracellular space] <=> Trehalose [periplasm]

1108. trehalose transport via PEP:Pyr PTS, periplasmatic, EC 2.7.1.69
   Phosphoenolpyruvate [cytosol] + Trehalose [periplasm] => Pyruvate [cytosol] + alpha,alpha-Trehalose 6-phosphate [cytosol]

1109. L-tryptophan diffusion extracellular to periplasm
   L-tryptophan [extracellular space] <=> L-tryptophan [periplasm]

1110. L-tryptophan reversible transport via proton symport, periplasmatic
   H+ [periplasm] + L-tryptophan [periplasm] <=> H+ [cytosol] + L-tryptophan [cytosol]

1111. thiomethyl-sulphoxide-acetaminophen-glucuronide diffusion extracellular to periplasm
   thiomethyl-sulphoxide-acetaminophen-glucuronide [extracellular space] <=> thiomethyl-sulphoxide-acetaminophen-glucuronide [periplasm]

1112. Glucuronate transport in via proton symport thiomethyl-sulphoxide-acetaminophen-glucuronide, periplasmatic
   H+ [periplasm] + thiomethyl-sulphoxide-acetaminophen-glucuronide [periplasm] => H+ [cytosol] + thiomethyl-sulphoxide-acetaminophen-glucuronide [cytosol]

1113. thiosulfate(2-) diffusion extracellular to periplasm
   thiosulfate(2-) [extracellular space] <=> thiosulfate(2-) [periplasm]

1114. thiosulfate transport via ABC system, periplasmatic, EC 3.6.3.25
   ATP [cytosol] + H2O [cytosol] + thiosulfate(2-) [periplasm] => ADP [cytosol] + H+ [cytosol] + phosphate [cytosol] + thiosulfate(2-) [cytosol]

1115. tetradecanoate (n-C14:0) diffusion extracellular to periplasm
   tetradecanoate (n-C14:0) [extracellular space] <=> tetradecanoate (n-C14:0) [periplasm]

1116. Tetradecanoate transport via proton symport, periplasmatic
   H+ [periplasm] + tetradecanoate (n-C14:0) [periplasm] => H+ [cytosol] + tetradecanoate (n-C14:0) [cytosol]

1117. L-tyrosine diffusion extracellular to periplasm
   L-tyrosine [extracellular space] <=> L-tyrosine [periplasm]

1118. L-tyrosine reversible transport via proton symport, periplasmatic
   H+ [periplasm] + L-tyrosine [periplasm] <=> H+ [cytosol] + L-tyrosine [cytosol]

1119. uracil diffusion extracellular to periplasm
   uracil [extracellular space] <=> uracil [periplasm]

1120. uracil transport in via proton symport, periplasmatic
   H+ [periplasm] + uracil [periplasm] => H+ [cytosol] + uracil [cytosol]

1121. Uridine diffusion extracellular to periplasm
   Uridine [extracellular space] <=> Uridine [periplasm]

1122. Uridine Transport in via Proton Symport Reversible, periplasmatic
   H+ [periplasm] + Uridine [periplasm] <=> H+ [cytosol] + Uridine [cytosol]

1123. L-valine diffusion extracellular to periplasm
   L-valine [extracellular space] <=> L-valine [periplasm]

1124. L-valine transport via ABC system, periplasmatic
   ATP [cytosol] + H2O [cytosol] + L-valine [periplasm] => ADP [cytosol] + H+ [cytosol] + phosphate [cytosol] + L-valine [cytosol]

1125. L-valine reversible transport via proton symport, periplasmatic
   H+ [periplasm] + L-valine [periplasm] <=> H+ [cytosol] + L-valine [cytosol]

1126. Xanthine diffusion extracellular to periplasm
   Xanthine [extracellular space] <=> Xanthine [periplasm]

1127. xanthine transport in via proton symport, periplasmatic
   H+ [periplasm] + Xanthine [periplasm] => H+ [cytosol] + Xanthine [cytosol]

1128. xanthosine diffusion extracellular to periplasm
   xanthosine [extracellular space] <=> xanthosine [periplasm]

1129. Xanthosine transport via proton symport (periplasm), periplasmatic
   H+ [periplasm] + xanthosine [periplasm] <=> H+ [cytosol] + xanthosine [cytosol]

1130. aldehydo-D-xylose diffusion extracellular to periplasm
   aldehydo-D-xylose [extracellular space] <=> aldehydo-D-xylose [periplasm]

1131. D-xylose transport via ABC system, periplasmatic
   ATP [cytosol] + H2O [cytosol] + aldehydo-D-xylose [periplasm] => ADP [cytosol] + H+ [cytosol] + phosphate [cytosol] + aldehydo-D-xylose [cytosol]

1132. D-Xylose Reversible Transport, periplasmatic
   aldehydo-D-xylose [periplasm] <=> aldehydo-D-xylose [cytosol]

1133. Zinc diffusion extracellular to periplasm
   Zinc [extracellular space] <=> Zinc [periplasm]

1134. zinc transport via ABC system, periplasmatic, EC 3.6.3.5
   ATP [cytosol] + H2O [cytosol] + Zinc [periplasm] => ADP [cytosol] + H+ [cytosol] + phosphate [cytosol] + Zinc [cytosol]